A KEGG organism pathway
Organism: Streptomyces sp. JL1001 (Prokaryotes > Bacteria > Actinomycetota > Streptomyces)
The steps and any description are KEGG's general ones. This genome's genes are matched to them by orthology.
Only part of this genome's gene assignments is listed here.

## Reactions
  Homogentisate => 4-Maleylacetoacetate. Homogentisate + Oxygen <=> 4-Maleylacetoacetate (R02519, EC 1.13.11.5). Catalysed by homogentisate 1,2-dioxygenase: hmgA (R1Y80_06190).
  4-Fumarylacetoacetate => Fumarate + Acetoacetate. Acetoacetate + Fumarate <=> 4-Fumarylacetoacetate + H2O (R01364, EC 3.7.1.2). Catalysed by fumarylacetoacetase: fahA (R1Y80_22135).

This pathway is Styrene degradation - Streptomyces sp. JL1001.
KEGG pathway stpj00643
Class: Metabolism > Xenobiotics biodegradation and metabolism
